One subsystem of AGORA2 Staphylococcus aureus subsp aureus 21269, a genome-scale metabolic model of Staphylococcus aureus subsp aureus 21269, version 2.01: 11 reactions and 3 genes.

reaction | equation | compartment | EC | gene rule | PMID
Cobinamide adenyltransferase | ATP + Cobinamide + proton <-> Adenosyl cobinamide + triphosphate(5-) | cytosol | 2.5.1.17 | - | -
Adenosyl cobinamide kinase | Adenosyl cobinamide + ATP -> Adenosyl cobinamide phosphate + ADP + proton | cytosol | 2.7.1.156 | - | -
Adenosyl cobinamide phosphate guanyltransferase | Adenosyl cobinamide phosphate + GTP + proton -> Adenosine-GDP-cobinamide + Diphosphate | cytosol | 2.7.1.156 | - | -
Adenosylcobalamin 5-phosphate synthase | Adenosine-GDP-cobinamide + N1-(alpha-D-ribosyl)-5,6-dimethylbenzimidazole -> Adenosylcobalamin + GMP + proton | cytosol | 3.1.3.73 | - | -
cob(I)alamin adenosyltransferase | ATP + Cob(I)alamin + proton <-> Adenosylcobalamin + triphosphate(5-) | cytosol | 2.5.1.17 | - | -
Oxygen Independent coproporphyrinogen-III oxidase | 2 S-Adenosyl-L-methionine + Coproporphyrinogen III -> 2 Carbon dioxide + 2 5-Deoxyadenosine + 2 L-methionine + Protoporphyrinogen IX | cytosol | 1.3.99.22 | - | -
alpha-ribazole 5-phosphate phosphatase | N1-(5-Phospho-alpha-D-ribosyl)-5,6-dimethylbenzimidazole + Water -> hydrogenphosphate + N1-(alpha-D-ribosyl)-5,6-dimethylbenzimidazole | cytosol | 3.1.3.- | - | -
S adenosyl L methionine uroporphyrinogen III C methyltransferase | S-Adenosyl-L-methionine + Uroporphyrinogen III <-> S-Adenosyl-L-homocysteine + proton + Precorrin 1 | cytosol | - | SA21269_RS08790 | -
S adenosyl L methionine precorrin 1 C methyltransferase | S-Adenosyl-L-methionine + Precorrin 1 <-> S-Adenosyl-L-homocysteine + dihydrosirohydrochlorin | cytosol | - | SA21269_RS08790 | -
sirohydrochlorin dehydrogenase (NAD) | dihydrosirohydrochlorin + Nicotinamide adenine dinucleotide -> proton + Nicotinamide adenine dinucleotide - reduced + sirohydrochlorin | cytosol | 1.3.1.76, 2.1.1.107 | 904749.3.2100_1.peg or 904749.3.945_2.peg | -
sirohydrochlorin ferrochelatase | Fe2+ + sirohydrochlorin -> 3 proton + Siroheme | cytosol | 2.1.1.107, 1.3.1.76, 4.99.1.4 | - | -

Genes: SA21269_RS08790, 904749.3.2100_1.peg, 904749.3.945_2.peg

Subsystem: Vitamin B12 metabolism